Degradation of aromatic compounds - Bacillus sp. A260
KEGG pathway baaz01220
Organism: Bacillus sp. A260 (Prokaryotes > Bacteria > Bacilli > Bacillus)
Derived from the reference map by orthology, which does not show that the pathway is active here.
Only part of this genome's gene assignments is listed here.
Class: Pathway map

[Reactions]
  Catechol => 2-Hydroxymuconate semialdehyde. Catechol + Oxygen <=> 2-Hydroxymuconate semialdehyde (R00816, EC 1.13.11.2). Catalysed by catechol 2,3-dioxygenase: GD442_16745, GD442_21385.
  2-Hydroxymuconate <=> gamma-Oxalocrotonate (R03966, EC 5.3.2.6). Catalysed by 4-oxalocrotonate tautomerase: GD442_26255.
  Acetaldehyde => Acetyl-CoA. Acetaldehyde + CoA + NAD+ <=> Acetyl-CoA + NADH + H+ (R00228, EC 1.2.1.10). Catalysed by acetaldehyde dehydrogenase / alcohol dehydrogenase: adhE (GD442_21440).
  4-Methylcatechol => 2-Hydroxy-5-methyl-cis,cis-muconic semialdehyde. 4-Methylcatechol + Oxygen <=> 2-Hydroxy-5-methyl-cis,cis-muconic semialdehyde (R05295, EC 1.13.11.2). Catalysed by catechol 2,3-dioxygenase: GD442_16745, GD442_21385.
  2-Hydroxy-5-methyl-cis,cis-muconate <=> 2-Oxo-5-methyl-cis-muconate (R05389, EC 5.3.2.6). Catalysed by 4-oxalocrotonate tautomerase: GD442_26255.
  2,3-Dihydroxytoluene => 2-Hydroxy-6-keto-2,4-heptadienoate. 2,3-Dihydroxytoluene + Oxygen <=> 2-Hydroxy-6-keto-2,4-heptadienoate (R04089, EC 1.13.11.2). Catalysed by catechol 2,3-dioxygenase: GD442_16745, GD442_21385.
  3-Vinylcatechol => 2-Hydroxy-6-oxoocta-2,4,7-trienoate. 3-Vinylcatechol + Oxygen <=> 2-Hydroxy-6-oxoocta-2,4,7-trienoate (R05404, EC 1.13.11.2). Catalysed by catechol 2,3-dioxygenase: GD442_16745, GD442_21385.
  1-Hydroxymethylnaphthalene => 1-Naphthaldehyde. 1-Hydroxymethylnaphthalene + NAD+ <=> 1-Naphthaldehyde + NADH + H+ (R06917, EC 1.1.1.1). Catalysed by acetaldehyde dehydrogenase / alcohol dehydrogenase: adhE.
  (2-Naphthyl)methanol => 2-Naphthaldehyde. (2-Naphthyl)methanol + NAD+ <=> 2-Naphthaldehyde + NADH + H+ (R06927, EC 1.1.1.1). Catalysed by acetaldehyde dehydrogenase / alcohol dehydrogenase: adhE.
